Inositol phosphate metabolism in an organism or community that the file does not name
Subsystem of BC07_30 (blhansen/GEM_method_review), a genome-scale metabolic model of an organism or community that the file does not name. It holds 3 reactions and 3 genes.
The model file names no subsystems; reactions are grouped by the subsystem or pathway that their identifiers have in BiGG, VMH, KEGG or MetaCyc, so a group may be only a fragment of its pathway.

reaction | equation | compartment | EC | gene rule | PMID
inositol-1,3,4,5,6-pentakisphosphate 2-kinase | ATP(4-) + myo-inositol 1,3,4,5,6-pentakisphosphate(10-) → ADP(3-) + H+ + myo-inositol hexakisphosphate(12-) | cytoplasm | - | - | -
phosphatidylinositol-4,5-bisphosphate 5-phosphatase, nuclear | H2O + 1-phosphatidyl-1D-myo-inositol 4,5-bisphosphate → 5 H+ + 1-phosphatidyl-1D-myo-inositol 4-phosphate(3-) + phosphate | nucleus | - | - | -
diphosphoinositol-1,3,4,6-tetrakisphosphate diphosphohydrolase, nucleus | H2O + myo-inositol hexakisphosphate(12-) → myo-inositol 1,3,4,5,6-pentakisphosphate(10-) + phosphate | nucleus | - | HGNC:17269 or HGNC:17313 or HGNC:18360 | -